Pathway: Biosynthesis of secondary metabolites - Gossypium arboreum (tree cotton) (part 3 of 6)
KEGG pathway gab01110
Organism: Gossypium arboreum (tree cotton) (Eukaryotes > Plants > Eudicots > Mallow family)
The steps and any description are KEGG's general ones. This genome's genes are matched to them by orthology.

## C10-C20 isoprenoid biosynthesis, bacteria (module M00364, complete in this genome)
1. Dimethylallyl diphosphate + Isopentenyl diphosphate <=> Geranyl diphosphate. Dimethylallyl diphosphate + Isopentenyl diphosphate <=> Diphosphate + Geranyl diphosphate (R01658, EC 2.5.1.1). Catalysed by farnesyl diphosphate synthase: 108453830, 108483194; geranylgeranyl diphosphate synthase, type II: 108451062, 108465020, 108466765, 108467309, 108479848, 108482377, 108487366; geranyl diphosphate synthase: 108481922, 108489221.
2. Geranyl diphosphate + Isopentenyl diphosphate <=> trans,trans-Farnesyl diphosphate. Geranyl diphosphate + Isopentenyl diphosphate <=> Diphosphate + trans,trans-Farnesyl diphosphate (R02003, EC 2.5.1.10). Catalysed by farnesyl diphosphate synthase: 108453830, 108483194; geranylgeranyl diphosphate synthase, type II: 108451062, 108465020, 108466765, 108467309, 108479848, 108482377, 108487366.
3. trans,trans-Farnesyl diphosphate + Isopentenyl diphosphate <=> Geranylgeranyl diphosphate. trans,trans-Farnesyl diphosphate + Isopentenyl diphosphate <=> Diphosphate + Geranylgeranyl diphosphate (R02061, EC 2.5.1.29). Catalysed by geranylgeranyl diphosphate synthase, type II: 108451062, 108465020, 108466765, 108467309, 108479848, 108482377, 108487366.

## Tyrosine biosynthesis, chorismate => arogenate => tyrosine (module M00040, complete in this genome)
1. Chorismate <=> Prephenate (R01715, EC 5.4.99.5). Catalysed by chorismate mutase: 108461329, 108470420, 108470959, 108474145, 108484301.
2. Prephenate <=> L-Arogenate. Oxaloacetate + L-Arogenate <=> L-Aspartate + Prephenate (R01731, EC 2.6.1.78). Catalysed by bifunctional aspartate aminotransferase and glutamate/aspartate-prephenate aminotransferase: 108464392, 108467508.
3. L-Arogenate <=> L-Tyrosine. L-Arogenate + NADP+ <=> L-Tyrosine + CO2 + NADPH + H+ (R00733, EC 1.3.1.78). Catalysed by arogenate dehydrogenase (NADP+), plant: 108450113, 108453256, 108454509.

## Flavonoid biosynthesis, naringenin => pelargonidin (module M00138, complete in this genome)
1. Naringenin <=> Dihydrokaempferol. Naringenin + 2-Oxoglutarate + Oxygen <=> Dihydrokaempferol + Succinate + CO2 (R02444, EC 1.14.11.9). Catalysed by naringenin 3-dioxygenase: 108474291, 108479753.
2. Dihydrokaempferol <=> cis-3,4-Leucopelargonidin. cis-3,4-Leucopelargonidin + NADP+ <=> Dihydrokaempferol + NADPH + H+ (R03123, EC 1.1.1.219). Catalysed by bifunctional dihydroflavonol 4-reductase/flavanone 4-reductase: 108454128, 108480324.
3. cis-3,4-Leucopelargonidin <=> Pelargonidin. cis-3,4-Leucopelargonidin + 2-Oxoglutarate + Oxygen <=> Pelargonidin + Succinate + CO2 + 2 H2O (R04276, EC 1.14.20.4). Catalysed by anthocyanidin synthase: 108461632, 108470207.

## Cysteine biosynthesis, serine => cysteine (module M00021, complete in this genome)
1. L-Serine <=> O-Acetyl-L-serine. L-Serine + Acetyl-CoA <=> O-Acetyl-L-serine + CoA (R00586, EC 2.3.1.30). Catalysed by serine O-acetyltransferase: 108461842, 108463761, 108483085, 108483295.
2. O-Acetyl-L-serine + Hydrogen sulfide <=> L-Cysteine. O-Acetyl-L-serine + Hydrogen sulfide <=> L-Cysteine + Acetate (R00897, EC 2.5.1.47). Catalysed by cysteine synthase: 108453999, 108456754, 108461273, 108463981, 108464016, 108470187, 108489559; L-3-cyanoalanine synthase/ cysteine synthase: 108473707, 108473708.

## Flavanone biosynthesis, p-coumaroyl-CoA => liquiritigenin (module M00940, complete in this genome)
1. p-Coumaroyl-CoA <=> Isoliquiritigenin. p-Coumaroyl-CoA + 3 Malonyl-CoA + NADPH + H+ <=> Isoliquiritigenin + 4 CoA + 3 CO2 + NADP+ + H2O (R06568, EC 2.3.1.170). Catalysed by chalcone synthase: 108453147, 108454524, 108465827, 108476011, 108481961, 108489252, 108489255; chalcone reductase: 108460293.
2. Isoliquiritigenin <=> Liquiritigenin (R06556, EC 5.5.1.6). Catalysed by chalcone isomerase: 108457753, 108461376.

## Plastoquinone biosynthesis, homogentisate + solanesyl-PP => plastoquinol (module M00933, complete in this genome)
1. Homogentisate + all-trans-Nonaprenyl diphosphate <=> 2-Methyl-6-solanyl-1,4-benzoquinol. Homogentisate + all-trans-Nonaprenyl diphosphate <=> 2-Methyl-6-solanyl-1,4-benzoquinol + Diphosphate + CO2 (R08782, EC 2.5.1.117). Catalysed by homogentisate solanesyltransferase: 108454348.
2. 2-Methyl-6-solanyl-1,4-benzoquinol <=> Plastoquinol-9. S-Adenosyl-L-methionine + 2-Methyl-6-solanyl-1,4-benzoquinol <=> S-Adenosyl-L-homocysteine + Plastoquinol-9 (R10709, EC 2.1.1.295). Catalysed by MPBQ/MSBQ methyltransferase: 108470117, 108474174, 108475431, 108484494.

## Siroheme biosynthesis, glutamyl-tRNA => siroheme (module M00846, partly present)
1. L-Glutamyl-tRNA(Glu) <=> (S)-4-Amino-5-oxopentanoate. Reaction R04109 (108449948, 108453608), as in step 2 of module M00121.
2. (S)-4-Amino-5-oxopentanoate <=> 5-Aminolevulinate. Reaction R02272 (108456175, 108457684), as in step 3 of module M00121.
3. 5-Aminolevulinate <=> Porphobilinogen. Reaction R00036 (108453096), as in step 4 of module M00121.
4. Porphobilinogen <=> Hydroxymethylbilane. Reaction R00084 (108458374, 108474511), as in step 5 of module M00121.
5. Hydroxymethylbilane <=> Uroporphyrinogen III. Reaction R03165 (108453338), as in step 6 of module M00121.
6. Uroporphyrinogen III <=> Precorrin 2. 2 S-Adenosyl-L-methionine + Uroporphyrinogen III <=> 2 S-Adenosyl-L-homocysteine + Precorrin 2 (R03194, EC 2.1.1.107). Catalysed by uroporphyrin-III C-methyltransferase: 108489349.
7. Precorrin 2 <=> Sirohydrochlorin. Reaction R03947. No gene is listed for this step.
8. Sirohydrochlorin <=> Siroheme. Siroheme + 2 H+ <=> Fe2+ + Sirohydrochlorin (R02864, EC 4.99.1.4). Catalysed by sirohydrochlorin ferrochelatase: 108481280.

## Castasterone biosynthesis, plants, campesterol => castasterone (module M00371, partly present)
1. Campesterol <=> 22alpha-Hydroxy-campesterol. Campesterol + Oxygen + [Reduced NADPH---hemoprotein reductase] <=> 22alpha-Hydroxy-campesterol + [Oxidized NADPH---hemoprotein reductase] + H2O (R07445, EC 1.14.14.178). Catalysed by steroid 22S-hydroxylase: 108471227; steroid 22S-hydroxylase: 108460073, 108472771.
2. 22alpha-Hydroxy-campesterol <=> (22S)-22-Hydroxycampest-4-en-3-one. 22alpha-Hydroxy-campesterol + [Reduced NADPH---hemoprotein reductase] + Oxygen <=> (22S)-22-Hydroxycampest-4-en-3-one + [Oxidized NADPH---hemoprotein reductase] + 2 H2O (R07446, EC 1.14.19.79). Catalysed by 3beta,22alpha-dihydroxysteroid 3-dehydrogenase: 108464090, 108484595.
3. (22S)-22-Hydroxycampest-4-en-3-one <=> 22alpha-Hydroxy-5alpha-campestan-3-one. (22S)-22-Hydroxycampest-4-en-3-one + NADPH + H+ <=> 22alpha-Hydroxy-5alpha-campestan-3-one + NADP+ (R07447, EC 1.3.1.22). Catalysed by steroid 5-alpha-reductase: 108458399.
4. 22alpha-Hydroxy-5alpha-campestan-3-one <=> 3-Dehydro-6-deoxoteasterone. 22alpha-Hydroxy-5alpha-campestan-3-one + [Reduced NADPH---hemoprotein reductase] + Oxygen <=> 3-Dehydro-6-deoxoteasterone + [Oxidized NADPH---hemoprotein reductase] + H2O (R07791, EC 1.14.14.147). Catalysed by 3-epi-6-deoxocathasterone 23-monooxygenase: 108458395, 108472765; 3-epi-6-deoxocathasterone 23-monooxygenase: 108451933.
5. 3-Dehydro-6-deoxoteasterone => 6-Deoxotyphasterol. Reaction R07473. No gene is listed for this step.
6. 6-Deoxotyphasterol <=> 6-Deoxocastasterone. Reaction R07474. No gene is listed for this step.
7. 6-Deoxocastasterone <=> 6alpha-Hydroxycastasterone. 6-Deoxocastasterone + Oxygen + [Reduced NADPH---hemoprotein reductase] <=> 6alpha-Hydroxycastasterone + H2O + [Oxidized NADPH---hemoprotein reductase] (R07450, EC 1.14.14.179). Catalysed by brassinosteroid 6-oxygenase: 108453607, 108463311, 108482799.
8. 6alpha-Hydroxycastasterone <=> Castasterone. 6alpha-Hydroxycastasterone + Oxygen + [Reduced NADPH---hemoprotein reductase] <=> Castasterone + 2 H2O + [Oxidized NADPH---hemoprotein reductase] (R07451, EC 1.14.14.179). Catalysed by brassinosteroid 6-oxygenase: 108453607, 108463311, 108482799.

## Ornithine-ammonia cycle (module M00978, partly present)
1. Ammonia <=> L-Glutamine. ATP + L-Glutamate + Ammonia <=> ADP + Orthophosphate + L-Glutamine (R00253, EC 6.3.1.2). Catalysed by glutamine synthetase: 108452012, 108454683, 108455480, 108460245, 108462898, 108475410, 108482015.
2. L-Glutamine <=> Carbamoyl phosphate. 2 ATP + L-Glutamine + HCO3- + H2O <=> 2 ADP + Orthophosphate + L-Glutamate + Carbamoyl phosphate (R00575, EC 6.3.5.5). Catalysed by carbamoyl-phosphate synthase large subunit: 108483127, 108483131; carbamoyl-phosphate synthase small subunit: 108454194, 108476483.
3. Carbamoyl phosphate <=> L-Citrulline. Carbamoyl phosphate + L-Ornithine <=> Orthophosphate + L-Citrulline (R01398, EC 2.1.3.3). Catalysed by ornithine carbamoyltransferase: 108486405.
4. L-Citrulline <=> N-(L-Arginino)succinate. ATP + L-Citrulline + L-Aspartate <=> AMP + Diphosphate + N-(L-Arginino)succinate (R01954, EC 6.3.4.5). Catalysed by argininosuccinate synthase: 108459550.
5. N-(L-Arginino)succinate <=> L-Arginine. N-(L-Arginino)succinate <=> Fumarate + L-Arginine (R01086, EC 4.3.2.1). Catalysed by argininosuccinate lyase: 108480122.
6. L-Arginine <=> CO2 + Ammonia. Reaction R13308. No gene is listed for this step.

## Pantothenate biosynthesis, valine/L-aspartate => pantothenate (module M00119, partly present)
1. L-Valine <=> 3-Methyl-2-oxobutanoic acid. Reaction R01214 (108450202, 108451871, 108466586, 108466951, 108473742, 108475731, 108484743), as in step 5 of module M00019.
2. 3-Methyl-2-oxobutanoic acid <=> 2-Dehydropantoate. 5,10-Methylenetetrahydrofolate + 3-Methyl-2-oxobutanoic acid + H2O <=> Tetrahydrofolate + 2-Dehydropantoate (R01226, EC 2.1.2.11). Catalysed by 3-methyl-2-oxobutanoate hydroxymethyltransferase: 108467884, 108468096.
3. 2-Dehydropantoate <=> (R)-Pantoate. Reaction R02472. No gene is listed for this step.
4. New starting compound: L-Aspartate <=> beta-Alanine. L-Aspartate <=> beta-Alanine + CO2 (R00489, EC 4.1.1.15). Catalysed by glutamate decarboxylase: 108456251, 108479583, 108479992, 108480884, 108488408.
5. (R)-Pantoate + beta-Alanine <=> Pantothenate. ATP + (R)-Pantoate + beta-Alanine <=> AMP + Diphosphate + Pantothenate (R02473, EC 6.3.2.1). Catalysed by pantoate--beta-alanine ligase: 108455419.

## Trehalose biosynthesis, D-glucose-1P => trehalose (module M00565, partly present)
1. D-Glucose 1-phosphate <=> ADP-glucose. ATP + D-Glucose 1-phosphate <=> Diphosphate + ADP-glucose (R00948, EC 2.7.7.27). Catalysed by glucose-1-phosphate adenylyltransferase: 108454787, 108456953, 108458376, 108459507, 108464231, 108466934, 108474184, 108476426, 108481823, 108486350.
2. ADP-glucose <=> Amylose. ADP-glucose + Amylose <=> ADP + Amylose (R02421, EC 2.4.1.21, 2.4.1.242). Catalysed by starch synthase: 108453203, 108454865, 108457376, 108457863, 108458058, 108458235, 108461198, 108489180, 108489251; granule-bound starch synthase: 108456715, 108476229, 108479236.
3. Amylose <=> Starch (R02110, EC 2.4.1.18). Catalysed by 1,4-alpha-glucan branching enzyme: 108453730, 108466980, 108467146, 108476056.
4. Starch <=> Maltodextrin. Starch + n H2O <=> (n+1) Maltodextrin (R11261, EC 3.2.1.68). Catalysed by isoamylase: 108460228, 108473350, 108474159.
5. Maltodextrin <=> 1-alpha-D-[(1->4)-alpha-D-Glucosyl](n-1)-alpha-D-glucopyranoside. Reaction R01824. No gene is listed for this step.
6. 1-alpha-D-[(1->4)-alpha-D-Glucosyl](n-1)-alpha-D-glucopyranoside <=> alpha,alpha-Trehalose. Reaction R11256. No gene is listed for this step.

## Mugineic acid biosynthesis, methionine => 3-epihydroxymugineic acid (module M00953, partly present)
1. L-Methionine <=> S-Adenosyl-L-methionine. Reaction R00177 (108450559, 108453050, 108458097, 108458124, 108469772, 108471143, 108474067, 108476119, 108479327), as in step 1 of module M00368.
2. S-Adenosyl-L-methionine <=> Nicotianamine. 3 S-Adenosyl-L-methionine <=> 3 5'-Methylthioadenosine + Nicotianamine (R00075, EC 2.5.1.43). Catalysed by nicotianamine synthase: 108463453, 108468137, 108469508, 108472923, 108485933.
3. Nicotianamine <=> 3''-Deamino-3''-oxonicotianamine. Reaction R07277. No gene is listed for this step.
4. 3''-Deamino-3''-oxonicotianamine <=> 2'-Deoxymugineic acid. 2'-Deoxymugineic acid + NAD+ <=> 3''-Deamino-3''-oxonicotianamine + NADH + H+ (R07141, EC 1.1.1.285). Catalysed by 3''-deamino-3''-oxonicotianamine reductase: 108474642, 108474677, 108475326, 108475455, 108476143, 108480437, 108482433. Alternatively: 2'-Deoxymugineic acid + NADP+ <=> 3''-Deamino-3''-oxonicotianamine + NADPH + H+ (R07142, EC 1.1.1.285). Catalysed by 3''-deamino-3''-oxonicotianamine reductase: 108474642, 108474677, 108475326, 108475455, 108476143, 108480437, 108482433.
5. 2'-Deoxymugineic acid <=> Mugineic acid. Reaction R07185. No gene is listed for this step.
6. Mugineic acid <=> 3-Epihydroxymugineic acid. Reaction R07186. No gene is listed for this step.
7. From the product of step 4: 2'-Deoxymugineic acid <=> 3-Epihydroxy-2'-deoxymugineic acid. Reaction R07187. No gene is listed for this step.
8. 3-Epihydroxy-2'-deoxymugineic acid <=> 3-Epihydroxymugineic acid. Reaction R12826. No gene is listed for this step.

## Phenylalanine biosynthesis, chorismate => phenylpyruvate => phenylalanine (module M00024, partly present)
1. Chorismate <=> Prephenate. Reaction R01715 (108461329, 108470420, 108470959, 108474145, 108484301), as in step 1 of module M00040.
2. Prephenate <=> Phenylpyruvate. Prephenate <=> Phenylpyruvate + H2O + CO2 (R01373, EC 4.2.1.51, 4.2.1.91). Catalysed by arogenate/prephenate dehydratase: 108455064, 108455535, 108456776, 108465288, 108467767, 108486235.
3. Phenylpyruvate <=> L-Phenylalanine. L-Phenylalanine + 2-Oxoglutarate <=> Phenylpyruvate + L-Glutamate (R00694, EC 2.6.1.1, 2.6.1.5, 2.6.1.9). Catalysed by aspartate aminotransferase, chloroplastic: 108474060, 108484612; tyrosine aminotransferase: 108461332, 108461540, 108474596, 108474854; histidinol-phosphate aminotransferase: 108454144; aspartate aminotransferase, cytoplasmic: 108450294, 108452303, 108486696; aspartate aminotransferase, mitochondrial: 108456935, 108488684; bifunctional aspartate aminotransferase and glutamate/aspartate-prephenate aminotransferase: 108464392, 108467508.

## Further reactions
trans,trans-Farnesyl diphosphate <=> Presqualene diphosphate. 2 trans,trans-Farnesyl diphosphate <=> Diphosphate + Presqualene diphosphate (R00702, EC 2.5.1.21). Catalysed by farnesyl-diphosphate farnesyltransferase: 108476174, 108480508.
Presqualene diphosphate <=> Squalene. Presqualene diphosphate + NADPH + H+ <=> Diphosphate + Squalene + NADP+ (R02872, EC 2.5.1.21). Catalysed by farnesyl-diphosphate farnesyltransferase: 108476174, 108480508.
Squalene <=> (S)-2,3-Epoxysqualene. Squalene + Oxygen + [Reduced NADPH---hemoprotein reductase] <=> (S)-2,3-Epoxysqualene + [Oxidized NADPH---hemoprotein reductase] + H2O (R02874, EC 1.14.14.17). Catalysed by squalene monooxygenase: 108450247, 108457979, 108458975, 108459422, 108459602, 108460811, 108460812, 108469738, 108474966, 108480717, 108486331.
Lanosterol <=> 4,4-Dimethyl-5alpha-cholesta-8,14,24-trien-3beta-ol. Lanosterol + 3 [Reduced NADPH---hemoprotein reductase] + 3 Oxygen <=> 4,4-Dimethyl-5alpha-cholesta-8,14,24-trien-3beta-ol + Formate + 3 [Oxidized NADPH---hemoprotein reductase] + 4 H2O (R05640, EC 1.14.14.154). Catalysed by sterol 14alpha-demethylase: 108476525, 108479419.
4,4-Dimethyl-5alpha-cholesta-8,14,24-trien-3beta-ol <=> 14-Demethyllanosterol. 14-Demethyllanosterol + NADP+ <=> 4,4-Dimethyl-5alpha-cholesta-8,14,24-trien-3beta-ol + NADPH + H+ (R05639, EC 1.3.1.70). Catalysed by Delta14-sterol reductase: 108463838.
Zymosterol <=> Fecosterol. S-Adenosyl-L-methionine + Zymosterol <=> S-Adenosyl-L-homocysteine + Fecosterol (R04427, EC 2.1.1.41). Catalysed by sterol 24-C-methyltransferase: 108470188.
Isopentenyl phosphate <=> Isopentenyl diphosphate. ATP + Isopentenyl phosphate <=> ADP + Isopentenyl diphosphate (R10093, EC 2.7.4.26). Catalysed by isopentenyl phosphate kinase: 108461668.
(S)-2,3-Epoxysqualene <=> beta-Amyrin (R06469, EC 5.4.99.39). Catalysed by beta-amyrin synthase: 108450227.
beta-Amyrin <=> Oleanolic acid. beta-Amyrin + 3 Oxygen + 3 [Reduced NADPH---hemoprotein reductase] <=> Oleanolic acid + 3 [Oxidized NADPH---hemoprotein reductase] + 4 H2O (R10924, EC 1.14.14.126). Catalysed by beta-amyrin 28-monooxygenase: 108451497, 108462699, 108465546, 108477746, 108488461.
(+)-Pinoresinol <=> Lariciresinol. Lariciresinol + NADP+ <=> (+)-Pinoresinol + NADPH + H+ (R10225, EC 1.23.1.1). Catalysed by pinoresinol/lariciresinol reductase: 108468897, 108468899.
Lariciresinol <=> Secoisolariciresinol. Secoisolariciresinol + NADP+ <=> Lariciresinol + NADPH + H+ (R10226, EC 1.23.1.2). Catalysed by pinoresinol/lariciresinol reductase: 108468897, 108468899.
4-Hydroxybenzoate + all-trans-Polyprenyl diphosphate <=> 4-Hydroxy-3-polyprenylbenzoate. all-trans-Polyprenyl diphosphate + 4-Hydroxybenzoate <=> 4-Hydroxy-3-polyprenylbenzoate + Diphosphate (R05000, EC 2.5.1.39). Catalysed by 4-hydroxybenzoate polyprenyltransferase: 108477323, 108478974.
2-Methoxy-6-all-trans-polyprenyl-1,4-benzoquinol <=> 5-Methoxy-2-methyl-3-(all-trans-polyprenyl)benzene-1,4-diol. S-Adenosyl-L-methionine + 2-Methoxy-6-all-trans-polyprenyl-1,4-benzoquinol <=> S-Adenosyl-L-homocysteine + 5-Methoxy-2-methyl-3-(all-trans-polyprenyl)benzene-1,4-diol (R09737, EC 2.1.1.201). Catalysed by 2-methoxy-6-polyprenyl-1,4-benzoquinol methylase: 108467856.
Indoleglycerol phosphate <=> Indole. Indoleglycerol phosphate <=> Indole + D-Glyceraldehyde 3-phosphate (R02340, EC 4.2.1.20). Catalysed by tryptophan synthase alpha chain: 108467728; tryptophan synthase beta chain: 108460030, 108463826; tryptophan synthase beta chain: 108450714.
Formononetin <=> 2'-Hydroxyformononetin. Formononetin + [Reduced NADPH---hemoprotein reductase] + Oxygen <=> 2'-Hydroxyformononetin + [Oxidized NADPH---hemoprotein reductase] + H2O (R06560, EC 1.14.14.89, 1.14.14.90). Catalysed by isoflavone/4'-methoxyisoflavone 2'-hydroxylase: 108470315, 108476762.
Canthaxanthin <=> Phoenicoxanthin. Canthaxanthin + 2 Reduced ferredoxin + H+ + Oxygen <=> Phoenicoxanthin + 2 Oxidized ferredoxin + H2O (R07568, EC 1.14.15.24). Catalysed by beta-carotene 3-hydroxylase: 108476837, 108477313.
Phoenicoxanthin <=> Astaxanthin. Phoenicoxanthin + 2 Reduced ferredoxin + H+ + Oxygen <=> Astaxanthin + 2 Oxidized ferredoxin + H2O (R07572, EC 1.14.15.24). Catalysed by beta-carotene 3-hydroxylase: 108476837, 108477313.
L-Arogenate <=> L-Phenylalanine. L-Arogenate <=> L-Phenylalanine + H2O + CO2 (R00691, EC 4.2.1.51, 4.2.1.91). Catalysed by arogenate/prephenate dehydratase: 108455064, 108455535, 108456776, 108465288, 108467767, 108486235.
L-Glutamate + L-Cysteine => gamma-L-Glutamyl-L-cysteine. ATP + L-Glutamate + L-Cysteine <=> ADP + Orthophosphate + gamma-L-Glutamyl-L-cysteine (R00894, EC 6.3.2.2). Catalysed by glutamate---cysteine ligase: 108457276.
(S)-2,3-Epoxysqualene <=> Lupeol (R06466, EC 5.4.99.41). Catalysed by lupeol synthase: 108484216, 108484982, 108486269, 108486446, 108486699.
beta-Sitosterol <=> Stigmasterol. beta-Sitosterol + NADPH + H+ + Oxygen <=> Stigmasterol + NADP+ + 2 H2O (R07489, EC 1.14.19.41). Catalysed by sterol 22-desaturase: 108452825, 108452842.
24-Methylenecholesterol <=> 24-epi-Campesterol. 24-Methylenecholesterol + NADPH + H+ <=> 24-epi-Campesterol + NADP+ (R11096, EC 1.3.1.-). Catalysed by Delta24-sterol reductase: 108463919, 108475236.
24-epi-Campesterol <=> Brassicasterol. 24-epi-Campesterol + NADPH + H+ + Oxygen <=> Brassicasterol + NADP+ + 2 H2O (R11097, EC 1.14.19.41). Catalysed by sterol 22-desaturase: 108452825, 108452842.
Campest-4-en-3-one <=> 5alpha-Campestan-3-one. Campest-4-en-3-one + NADPH + H+ <=> 5alpha-Campestan-3-one + NADP+ (R07429, EC 1.3.1.22). Catalysed by steroid 5-alpha-reductase: 108458399.
Campestanol <=> 6-Deoxocathasterone. Campestanol + Oxygen + [Reduced NADPH---hemoprotein reductase] <=> 6-Deoxocathasterone + [Oxidized NADPH---hemoprotein reductase] + H2O (R07454, EC 1.14.14.178). Catalysed by steroid 22S-hydroxylase: 108471227; steroid 22S-hydroxylase: 108460073, 108472771.
6-Deoxocathasterone <=> 6-Deoxoteasterone. 6-Deoxocathasterone + Oxygen <=> 6-Deoxoteasterone + H2O (R07448, EC 1.14.-.-). Catalysed by 3-epi-6-deoxocathasterone 23-monooxygenase: 108458395, 108472765; 3-epi-6-deoxocathasterone 23-monooxygenase: 108451933.
6-Deoxoteasterone <=> 3-Dehydro-6-deoxoteasterone. 6-Deoxoteasterone + [Reduced NADPH---hemoprotein reductase] + Oxygen <=> 3-Dehydro-6-deoxoteasterone + [Oxidized NADPH---hemoprotein reductase] + 2 H2O (R12965, EC 1.14.19.79). Catalysed by 3beta,22alpha-dihydroxysteroid 3-dehydrogenase: 108464090, 108484595.
6-Oxocampestanol <=> Cathasterone. 6-Oxocampestanol + Oxygen + NADPH <=> Cathasterone + NADP+ + H2O (R07430, EC 1.14.13.-). Catalysed by steroid 22S-hydroxylase: 108471227.
Cathasterone <=> Teasterone. Cathasterone + Oxygen + Reduced acceptor <=> Teasterone + H2O + Acceptor (R07431, EC 1.14.-.-). Catalysed by 3-epi-6-deoxocathasterone 23-monooxygenase: 108458395, 108472765; 3-epi-6-deoxocathasterone 23-monooxygenase: 108451933.
trans,trans-Farnesyl diphosphate <=> delta-Cadinene. trans,trans-Farnesyl diphosphate <=> delta-Cadinene + Diphosphate (R02311, EC 4.2.3.13). Catalysed by (+)-delta-cadinene synthase: 108449986, 108450450, 108463061.
trans,trans-Farnesyl diphosphate <=> ditrans,polycis-Polyprenyl diphosphate. trans,trans-Farnesyl diphosphate + n Isopentenyl diphosphate <=> ditrans,polycis-Polyprenyl diphosphate + n Diphosphate (R05556, EC 2.5.1.87). Catalysed by ditrans,polycis-polyprenyl diphosphate synthase: 108454356, 108455984, 108458697, 108459201, 108459202, 108461676, 108463837, 108475048, 108478975, 108488161.
trans,trans-Farnesyl diphosphate <=> alpha-Farnesene. trans,trans-Farnesyl diphosphate <=> alpha-Farnesene + Diphosphate (R08696, EC 4.2.3.46). Catalysed by alpha-farnesene synthase: 108451362.
trans,trans-Farnesyl diphosphate <=> S-Farnesyl protein. trans,trans-Farnesyl diphosphate + Protein-cysteine <=> S-Farnesyl protein + Diphosphate (R09844, EC 2.5.1.58). Catalysed by protein farnesyltransferase subunit beta: 108487072; protein farnesyltransferase/geranylgeranyltransferase type-1 subunit alpha: 108453116.
S-Farnesyl protein <=> Protein C-terminal S-farnesyl-L-cysteine. S-Farnesyl protein + H2O <=> Protein C-terminal S-farnesyl-L-cysteine + Peptide (R09845, EC 3.4.24.84). Catalysed by STE24 endopeptidase: 108465333, 108466134, 108483323; intramembrane prenyl-peptidase: 108458290.
Protein C-terminal S-farnesyl-L-cysteine <=> Protein C-terminal S-farnesyl-L-cysteine methyl ester. S-Adenosyl-L-methionine + Protein C-terminal S-farnesyl-L-cysteine <=> S-Adenosyl-L-homocysteine + Protein C-terminal S-farnesyl-L-cysteine methyl ester (R04496, EC 2.1.1.100). Catalysed by protein-S-isoprenylcysteine O-methyltransferase: 108470715, 108477389.
Farnesylcysteine <=> 2-trans,6-trans-Farnesal. Farnesylcysteine + Oxygen + H2O <=> 2-trans,6-trans-Farnesal + L-Cysteine + Hydrogen peroxide (R09562, EC 1.8.3.5, 1.8.3.6). Catalysed by prenylcysteine oxidase / farnesylcysteine lyase: 108483661.
Protein C-terminal S-farnesyl-L-cysteine <=> Protein C-terminal S-farnesyl-L-cysteine methyl ester. Protein C-terminal S-farnesyl-L-cysteine + Methanol <=> Protein C-terminal S-farnesyl-L-cysteine methyl ester + H2O (R09846, EC 3.1.1.-). Catalysed by prenylcysteine alpha-carboxyl methylesterase: 108457692, 108489906.
Lanosterol <=> 4,4-Dimethyl-5alpha-cholesta-8,14,24-trien-3beta-ol. Lanosterol + 6 Reduced ferredoxin + 6 H+ + 3 Oxygen <=> 4,4-Dimethyl-5alpha-cholesta-8,14,24-trien-3beta-ol + Formate + 6 Oxidized ferredoxin + 4 H2O (R12323, EC 1.14.15.36). Catalysed by sterol 14alpha-demethylase: 108476525, 108479419.
Zymosterol <=> 5alpha-Cholest-8-en-3beta-ol. Zymosterol + NADPH + H+ <=> 5alpha-Cholest-8-en-3beta-ol + NADP+ (R07498, EC 1.3.1.72). Catalysed by Delta24-sterol reductase: 108463919, 108475236.
Acyl-carrier protein + Malonyl-CoA <=> Malonyl-[acyl-carrier protein]. Malonyl-CoA + Acyl-carrier protein <=> CoA + Malonyl-[acyl-carrier protein] (R01626, EC 2.3.1.39). Catalysed by [acyl-carrier-protein] S-malonyltransferase: 108483777.
Acetyl-CoA + Oxaloacetate <=> Citrate. ATP + Citrate + CoA <=> ADP + Orthophosphate + Acetyl-CoA + Oxaloacetate (R00352, EC 2.3.3.8). Catalysed by ATP citrate (pro-S)-lyase: 108460969, 108476613, 108479846, 108480138, 108489332.
Acetyl-CoA <=> Malonyl-CoA. ATP + Acetyl-CoA + HCO3- <=> ADP + Orthophosphate + Malonyl-CoA (R00742, EC 6.4.1.2). Catalysed by acetyl-CoA carboxylase, biotin carboxylase subunit: 108456751, 108483072; acetyl-CoA carboxylase carboxyl transferase subunit alpha: 108460346, 108464271, 108465353; acetyl-CoA carboxylase carboxyl transferase subunit beta: accD (11540227), 128288587; acetyl-CoA carboxylase biotin carboxyl carrier protein: 108456727, 108458176, 108464022, 108465615, 108486556; acetyl-CoA carboxylase / biotin carboxylase 1: 108466878.
Acetaldehyde <=> Acetate. Acetaldehyde + NAD+ + H2O <=> Acetate + NADH + H+ (R00710, EC 1.2.1.3). Catalysed by aldehyde dehydrogenase (NAD+): 108452532, 108454985, 108458013, 108465053, 108466978, 108470750, 108474904, 108477187, 108479632, 108486541; aldehyde dehydrogenase family 7 member A1: 108473666.
Acetate <=> Acetyl-CoA. ATP + Acetate + CoA <=> AMP + Diphosphate + Acetyl-CoA (R00235, EC 6.2.1.1). Catalysed by acetyl-CoA synthetase: 108457683, 108486620; acetate/butyrate---CoA ligase: 108454854, 108474880, 108475844, 108489391.
Propanoyl-CoA + Acetyl-CoA <=> 2-Methylacetoacetyl-CoA. Propanoyl-CoA + Acetyl-CoA <=> CoA + 2-Methylacetoacetyl-CoA (R00927, EC 2.3.1.16). Catalysed by acetyl-CoA acyltransferase 1: 108482196, 108487003, 108489380.
cis-beta-D-Glucosyl-2-hydroxycinnamate <=> cis-2-Hydroxycinnamate. cis-beta-D-Glucosyl-2-hydroxycinnamate + H2O <=> cis-2-Hydroxycinnamate + D-Glucose (R04998, EC 3.2.1.21). Catalysed by beta-glucosidase: 108451798, 108461195, 108466917, 108468374, 108472058; beta-glucosidase: 108453352, 108457296, 108463650, 108470764, 108472448, 108486426, 108488504, 108489524; beta-glucosidase: 108457027, 108457492, 108461628, 108466309, 108466314, 108476984, 108485723, 108487343, 108488164, 108488453.
trans-Cinnamate <=> Cinnamoyl-CoA. ATP + trans-Cinnamate + CoA <=> AMP + Diphosphate + Cinnamoyl-CoA (R02255, EC 6.2.1.12). Catalysed by 4-coumarate--CoA ligase: 108449951, 108451692, 108452491, 108452681, 108454134, 108467887, 108475232, 108479900, 108480448, 108483915, 108484705, 108486053, 108486424, 108489612.
Cinnamoyl-CoA <=> p-Coumaroyl-CoA. Cinnamoyl-CoA + [Reduced NADPH---hemoprotein reductase] + Oxygen <=> p-Coumaroyl-CoA + [Oxidized NADPH---hemoprotein reductase] + H2O (R08815, EC 1.14.14.91). Catalysed by trans-cinnamate 4-monooxygenase: 108486152, 108486612, 108489327.
p-Coumaroyl-CoA <=> p-Coumaroyl quinic acid. p-Coumaroyl-CoA + Quinate <=> CoA + p-Coumaroyl quinic acid (R07432, EC 2.3.1.133). Catalysed by shikimate O-hydroxycinnamoyltransferase: 108453565, 108458265, 108458439, 108458751, 108458993, 108459131, 108459256, 108459974, 108462666, 108463386, 108471502, 108473107, 108478787, 108482505, 108486984, 108488029.
p-Coumaroyl quinic acid <=> Chlorogenate. p-Coumaroyl quinic acid + [Reduced NADPH---hemoprotein reductase] + Oxygen <=> Chlorogenate + [Oxidized NADPH---hemoprotein reductase] + H2O (R04342, EC 1.14.14.96). Catalysed by 5-O-(4-coumaroyl)-D-quinate 3'-monooxygenase: 108464295, 108466431.
Caffeoyl-CoA <=> Chlorogenate. Caffeoyl-CoA + Quinate <=> CoA + Chlorogenate (R01945, EC 2.3.1.133). Catalysed by shikimate O-hydroxycinnamoyltransferase: 108453565, 108458265, 108458439, 108458751, 108458993, 108459131, 108459256, 108459974, 108462666, 108463386, 108471502, 108473107, 108478787, 108482505, 108486984, 108488029.
Caffeoyl-CoA <=> Eriodictyol chalcone. Caffeoyl-CoA + 3 Malonyl-CoA <=> Eriodictyol chalcone + 4 CoA + 3 CO2 (R07988, EC 2.3.1.74). Catalysed by chalcone synthase: 108453147, 108454524, 108465827, 108476011, 108481961, 108489252, 108489255.
Very-long-chain acyl-CoA + Malonyl-CoA <=> Very-long-chain 3-oxoacyl-CoA. Very-long-chain acyl-CoA + Malonyl-CoA <=> Very-long-chain 3-oxoacyl-CoA + CO2 + CoA (R10825, EC 2.3.1.199). Catalysed by 3-ketoacyl-CoA synthase: 108449928, 108452146, 108452199, 108453586, 108454456, 108456066, 108456550, 108456552, 108457112, 108459468, 108464129, 108467652, 108468820, 108470088, 108474703, 108476291, 108476833, 108480378, 108482053, 108482278, 108482616, 108484671, 108484689, 108486347, 108486761, 108487411, 108488188, 108488686.
Malonyl-CoA <=> Dodecanoyl-[acyl-carrier protein]. Malonyl-CoA + Acetyl-CoA <=> Dodecanoyl-[acyl-carrier protein] (R11671). Catalysed by 3-oxoacyl-[acyl-carrier protein] reductase: 108453871, 108472402, 108472719, 108474599, 108476884; enoyl-[acyl-carrier protein] reductase I: 108450512, 108467560, 108486972; [acyl-carrier-protein] S-malonyltransferase: 108483777.
4-Hydroxybenzoate + all-trans-Nonaprenyl diphosphate <=> 3-Nonaprenyl-4-hydroxybenzoate. all-trans-Nonaprenyl diphosphate + 4-Hydroxybenzoate <=> Diphosphate + 3-Nonaprenyl-4-hydroxybenzoate (R07273, EC 2.5.1.39). Catalysed by 4-hydroxybenzoate polyprenyltransferase: 108477323, 108478974.
(9Z,12Z,15Z)-Octadecatrienoic acid <=> 9(S)-HPOT. (9Z,12Z,15Z)-Octadecatrienoic acid + Oxygen <=> 9(S)-HPOT (R07864, EC 1.13.11.12). Catalysed by lipoxygenase: 108467580, 108467586, 108473970, 108474384, 108481128, 108481129, 108483796, 108486930.
9(S)-HPOT <=> 9,10-EOT. 9(S)-HPOT <=> 9,10-EOT + H2O (R07865, EC 4.2.1.92). Catalysed by hydroperoxide dehydratase: 108450356, 108457789, 108478504, 108478764, 108480243, 108482642.
9(S)-HPOT <=> 3,6-Nonadienal + 9-Oxononanoic acid. 9(S)-HPOT <=> 9-Oxononanoic acid + 3,6-Nonadienal (R07868). Catalysed by hydroperoxide lyase: 108473483.
(9Z,12Z,15Z)-Octadecatrienoic acid <=> 2(R)-HPOT. (9Z,12Z,15Z)-Octadecatrienoic acid + Oxygen <=> 2(R)-HPOT (R12775, EC 1.13.11.92). Catalysed by fatty acid alpha-dioxygenase: 108454599, 108458092, 108458899.
13(S)-HPOT <=> 3-Hexenal + 12-Oxo-9(Z)-dodecenoic acid. 13(S)-HPOT <=> 12-Oxo-9(Z)-dodecenoic acid + 3-Hexenal (R07870). Catalysed by hydroperoxide lyase: 108473483.
3-Hexenal <=> 3-Hexenol. 3-Hexenal + NADH + H+ <=> 3-Hexenol + NAD+ (R10783, EC 1.1.1.1). Catalysed by alcohol dehydrogenase class-P: 108460632, 108470699, 108473637, 108475420, 108476384.
L-Phenylalanine <=> (E)-Phenylacetaldoxime. L-Phenylalanine + 2 Oxygen + 2 [Reduced NADPH---hemoprotein reductase] <=> (E)-Phenylacetaldoxime + 2 [Oxidized NADPH---hemoprotein reductase] + CO2 + 3 H2O (R09578, EC 1.14.14.40). Catalysed by phenylalanine N-monooxygenase: 108451448, 108488256.
Mandelonitrile <=> Hydrogen cyanide. Mandelonitrile <=> Hydrogen cyanide + Benzaldehyde (R01767, EC 4.1.2.10). Catalysed by (R)-mandelonitrile lyase: 108453003, 108465479.
L-Cysteine + Hydrogen cyanide <=> 3-Cyano-L-alanine. L-Cysteine + Hydrogen cyanide <=> Hydrogen sulfide + 3-Cyano-L-alanine (R03524, EC 4.4.1.9). Catalysed by L-3-cyanoalanine synthase/ cysteine synthase: 108473707, 108473708.
3-Cyano-L-alanine <=> L-Aspartate. 3-Cyano-L-alanine + 2 H2O <=> L-Aspartate + Ammonia (R00486, EC 3.5.5.4). Catalysed by beta-cyano-L-alanine hydratase/nitrilase: 108458448, 108468291.
L-Aspartate <=> Oxaloacetate. L-Aspartate + 2-Oxoglutarate <=> Oxaloacetate + L-Glutamate (R00355, EC 2.6.1.1). Catalysed by aspartate aminotransferase, chloroplastic: 108474060, 108484612; aspartate aminotransferase, cytoplasmic: 108450294, 108452303, 108486696; aspartate aminotransferase, mitochondrial: 108456935, 108488684.
